AGORA2 Streptococcus mutans 15JP3: Tyrosine metabolism
Organism: Streptococcus mutans 15JP3
5 reactions and 12 genes.

1. 3, 4-Dihydroxyphenylethyleneglycol:NAD+ Oxidoreductase, EC 1.1.1.1
   3,4-Dihydroxymandelaldehyde + proton + Nicotinamide adenine dinucleotide - reduced <-> 3,4-Dihydroxyphenylethyleneglycol + Nicotinamide adenine dinucleotide  (cytosol)
   Genes: SMU20_RS04850 or SMU20_RS01090
   Rhea 31150; KEGG R04880; MetaNetX MNXR94833

2. prephenate dehydrogenase, EC 1.3.1.12
   Nicotinamide adenine dinucleotide + Prephenate -> 3-(4-hydroxyphenyl)pyruvate + Carbon dioxide + Nicotinamide adenine dinucleotide - reduced  (cytosol)
   Genes: 857152.3.738_15.peg
   MetaNetX MNXR4402

3. Tyrosine Transaminase, EC 2.6.1.1, 2.6.1.5, 2.6.1.57, 2.6.1.9
   2-Oxoglutarate + L-tyrosine <-> 3-(4-hydroxyphenyl)pyruvate + L-glutamate  (cytosol)
   Genes: 857152.3.1865_21.peg or 857152.3.259_21.peg or 857152.3.450_20.peg or 857152.3.768_21.peg or 857152.3.838_18.peg
   KEGG R00734; MetaNetX MNXR105000

4. PrephenateNADP+ oxidoreductase(decarboxylating), EC 1.3.1.13
   Nicotinamide adenine dinucleotide phosphate + Prephenate -> 3-(4-hydroxyphenyl)pyruvate + Carbon dioxide + Nicotinamide adenine dinucleotide phosphate - reduced  (cytosol)
   Genes: WP_002271132.1 or SMU20_RS05705
   MetaNetX MNXR4403

5. ATP:[protein]-L-tyrosine O-phosphotransferase (receptor-type)
   ATP + proton + Protein tyrosine <-> Protein Tyrosine Phosphate + ADP  (cytosol)
   Genes: WP_002263236.1 or WP_002271170.1